Thiamine Metabolism in Komagataella phaffii GS115
Subsystem of P. pastoris model iMT1026 v3 (ymorningrock/ferulic-acid-tolerance), a genome-scale metabolic model of Komagataella phaffii GS115. It holds 18 reactions and 8 genes.

reaction | equation | compartment | EC | gene rule | PMID
AHMMPS: 4-amino-5-hydroxymethyl-2-methylpyrimidine synthetase | H+ + 5-amino-1-(5-phospho-D-ribosyl)imidazole => Phosphate + 4-Amino-5-hydroxymethyl-2-methylpyrimidine + Glycolaldehyde | cytosol | - | - | -
HMPK1: hydroxymethylpyrimidine kinase (ATP) | ATP + 4-Amino-5-hydroxymethyl-2-methylpyrimidine => H+ + ADP + 4-Amino-2-methyl-5-phosphomethylpyrimidine | cytosol | 2.7.1.49 | PAS_chr3_0842 or PAS_chr1-4_0141 | -
PMPK: phosphomethylpyrimidine kinase | ATP + 4-Amino-2-methyl-5-phosphomethylpyrimidine => ADP + 2-Methyl-4-amino-5-hydroxymethylpyrimidine diphosphate | cytosol | 2.7.4.7 | PAS_chr1-4_0141 or PAS_chr3_0842 | -
TMPPP: thiamine-phosphate diphosphorylase | H+ + 4-Methyl-5-(2-phosphoethyl)-thiazole + 2-Methyl-4-amino-5-hydroxymethylpyrimidine diphosphate => Diphosphate + Thiamin monophosphate | cytosol | 2.5.1.3 | PAS_chr4_0065 or PAS_chr3_0843 | -
MPK: thiamine-phosphate kinase | ATP + Thiamin monophosphate <=> ADP + Thiamine diphosphate | cytosol | 2.7.4.16 | - | -
TMDPPK: thiamine-diphosphate kinase | ATP + Thiamine diphosphate => ADP + Thiamin triphosphate | cytosol | 2.7.4.15 | PAS_chr3_0052 | -
THMP: thiamin phosphatase | H2O + Thiamin monophosphate => Phosphate + Thiamine | cytosol | 3.1.3.- | - | -
TMN: thiaminase | H2O + Thiamine => H+ + 4-Methyl-5-(2-hydroxyethyl)-thiazole + 4-Amino-5-hydroxymethyl-2-methylpyrimidine | cytosol | 3.5.99.2 | - | -
HETZK: hydroxyethylthiazole kinase | ATP + 4-Methyl-5-(2-hydroxyethyl)-thiazole => H+ + ADP + 4-Methyl-5-(2-phosphoethyl)-thiazole | cytosol | 2.7.1.50 | PAS_chr3_0648 or PAS_chr3_0843 | -
TMDPK: thiamine diphosphokinase | ATP + Thiamine => H+ + AMP + Thiamine diphosphate | cytosol | 2.7.6.2 | PAS_chr3_0052 | -
PYMDSYN: Pyrimidine moiety synthesis | Pyridoxal 5'-phosphate + L-Histidine => 4-Amino-2-methyl-5-phosphomethylpyrimidine | cytosol | - | - | -
ALADO: D-alanine oxidase | H2O + Oxygen + D-Alanine => Ammonium + Pyruvate + H2O2 | cytosol | 1.4.3.19 | - | -
PHEDO: D-phenylalanine oxidase | H2O + Oxygen + D-Phenylalanine <=> Ammonium + H2O2 + Phenylpyruvate | cytosol | 1.4.3.19 | - | -
THMDPe: thiamin diphosphatase, extracellular | 2 H2O + Thiamine diphosphate => 2 Phosphate + H+ + Thiamine | extracellular space | 3.1.3.2 | PAS_chr2-1_0103 | -
THMPe: thiamin phosphatase, extracellular | H2O + Thiamin monophosphate => Phosphate + Thiamine | extracellular space | 3.1.3.2 | PAS_chr2-1_0103 | -
THZPSN1_PP: thiazole phosphate synthesis (xylulose 5-phosphate), yeast-specific | H+ + Glycine + L-Cysteine + O-Acetyl-L-homoserine + D-Xylulose 5-phosphate => 3 H2O + CO2 + Ammonium + Pyruvate + Acetate + 4-Aminobutanoate + 4-Methyl-5-(2-phosphoethyl)-thiazole | cytosol | - | PAS_chr3_0648 | -
THZPSN2_PP: thiazole phosphate synthesis (ribose 5-phosphate), yeast-specifc | H+ + alpha-D-Ribose 5-phosphate + Glycine + L-Cysteine + O-Acetyl-L-homoserine => 3 H2O + CO2 + Ammonium + Pyruvate + Acetate + 4-Aminobutanoate + 4-Methyl-5-(2-phosphoethyl)-thiazole | cytosol | - | PAS_chr3_0648 | -
CYSST: cysteine synthase | L-Cysteine + [Enzyme]-cysteine => L-Alanine + [Enzyme]-S-sulfanylcysteine | mitochondria | 2.8.1.7 | PAS_chr3_0037 | -